Transport, Peroxisomal in Saccharomyces cerevisiae S288C
Subsystem of Results_151015_negative_control_0.25_iMM904_NADcorrected_1127_FTHFLm_YPD_g_m_n_c (tlawrence3/Tasmanian-Devil), a genome-scale metabolic model of Saccharomyces cerevisiae S288C. It holds 5 reactions.
The model file names no subsystems; reactions are grouped by the subsystem or pathway that their identifiers have in BiGG, VMH, KEGG or MetaCyc, so a group may be only a fragment of its pathway.

1. Cystathione peroxisomal transport
   L_Cystathionine [cytosol] <-> L_Cystathionine [peroxisome]

2. Homocysteine peroxisomal transport via proton symport
   L_Homocysteine [cytosol] <-> L_Homocysteine [peroxisome]

3. Malateoxaloacetate shuttle
   L_Malate [peroxisome] + Oxaloacetate [cytosol] <-> L_Malate [cytosol] + Oxaloacetate [peroxisome]

4. Oxidized thioredoxin peroxisomal transport via diffusion
   Oxidized_thioredoxin [cytosol] <-> Oxidized_thioredoxin [peroxisome]

5. Reduced thioredoxin peroxisomal transport via diffusion
   Reduced_thioredoxin [cytosol] <-> Reduced_thioredoxin [peroxisome]